. (ModelSEED/MicrobiomeNotebooks): Glycine, serine and threonine metabolism
Organism: Alistipes senegalensis JC50
18 reactions and 22 genes.
The model file names no subsystems; reactions are grouped by the subsystem or pathway that their identifiers have in BiGG, VMH, KEGG or MetaCyc, so a group may be only a fragment of its pathway.

1. ATP:L-aspartate 4-phosphotransferase (rxn00337_c0), EC 2.7.2.4
   ATP + L-Aspartate ⇌ ADP + 4-Phospho-L-aspartate  (cytosol)
   Genes: DBJPFP_09260

2. L-Aspartate-4-semialdehyde:NADP+ oxidoreductase (phosphorylating) (rxn01643_c0), EC 1.2.1.11
   NADPH + H+ + 4-Phospho-L-aspartate → NADP + Phosphate + L-Aspartate4-semialdehyde  (cytosol)
   Genes: DBJPFP_09285

3. L-Homoserine:NAD+ oxidoreductase (rxn01301_c0), EC 1.1.1.3
   NAD + L-Homoserine ⇌ NADH + H+ + L-Aspartate4-semialdehyde  (cytosol)
   Genes: DBJPFP_15845

4. L-Homoserine:NADP+ oxidoreductase (rxn01302_c0), EC 1.1.1.3
   NADP + L-Homoserine ⇌ NADPH + H+ + L-Aspartate4-semialdehyde  (cytosol)
   Genes: DBJPFP_15845

5. ATP:L-homoserine O-phosphotransferase (rxn01300_c0), EC 2.7.1.39
   ATP + L-Homoserine → ADP + H+ + O-Phospho-L-homoserine  (cytosol)
   Genes: DBJPFP_01355

6. O-phospho-L-homoserine phosphate-lyase (adding water;L-threonine-forming) (rxn01069_c0), EC 4.2.3.1, 4.2.99.2
   H2O + O-Phospho-L-homoserine → Phosphate + L-Threonine  (cytosol)
   Genes: DBJPFP_01350

7. L-Threonine:NAD+ oxidoreductase (rxn01068_c0), EC 1.1.1.103
   NAD + L-Threonine ⇌ NADH + H+ + L-2-Amino-acetoacetate  (cytosol)
   Genes: DBJPFP_08485

8. O-phospho-L-serine phosphohydrolase (rxn00420_c0), EC 3.1.3.3
   H2O + phosphoserine → Phosphate + L-Serine  (cytosol)
   Genes: DBJPFP_00225 or DBJPFP_06700

9. L-serine ammonia-lyase (rxn00165_c0), EC 4.2.1.13, 4.3.1.17, 4.3.1.19
   L-Serine → NH3 + Pyruvate  (cytosol)
   Genes: DBJPFP_03650 and DBJPFP_03650

10. 5,10-Methylenetetrahydrofolate:glycine hydroxymethyltransferase (rxn00692_c0), EC 2.1.2.1
   H2O + Glycine + 5-10-Methylenetetrahydrofolate ⇌ L-Serine + Tetrahydrofolate  (cytosol)
   Genes: DBJPFP_14770

11. L-serine hydro-lyase [adding 1-C-(indol-3-yl)glycerol 3-phosphate; L-tryptophan and glyceraldehyde-3-phosphate-forming] (rxn01964_c0), EC 4.2.1.20
   L-Serine + Indoleglycerol phosphate → H2O + L-Tryptophan + Glyceraldehyde3-phosphate  (cytosol)
   Genes: DBJPFP_08740 and DBJPFP_08770

12. S-aminomethyldihydrolipoylprotein:(6S)-tetrahydrofolate aminomethyltransferase (ammonia-forming) (rxn06600_c0), EC 2.1.2.10
   Tetrahydrofolate + S-Aminomethyldihydrolipoylprotein → NH3 + 5-10-Methylenetetrahydrofolate + Dihydrolipolprotein  (cytosol)
   Genes: DBJPFP_09240 and DBJPFP_04225

13. dihydrolipoylprotein:NAD+ oxidoreductase (rxn06493_c0), EC 1.8.1.4
   NAD + Dihydrolipolprotein ⇌ NADH + H+ + Lipoylprotein  (cytosol)
   Genes: DBJPFP_16040

14. glycine:lipoylprotein oxidoreductase (decarboxylating and acceptor-aminomethylating) (rxn06377_c0), EC 1.4.4.2
   Glycine + H+ + Lipoylprotein → CO2 + S-Aminomethyldihydrolipoylprotein  (cytosol)
   Genes: DBJPFP_08675

15. 3-Phospho-D-glycerate:NAD+ 2-oxidoreductase (rxn01101_c0), EC 1.1.1.95
   NAD + 3-Phosphoglycerate ⇌ NADH + H+ + 3-Phosphonooxypyruvate  (cytosol)
   Genes: DBJPFP_14105 or DBJPFP_15975

16. 3-Phosphoserine:2-oxoglutarate aminotransferase (rxn02914_c0), EC 2.6.1.52
   2-Oxoglutarate + phosphoserine ⇌ L-Glutamate + 3-Phosphonooxypyruvate  (cytosol)
   Genes: DBJPFP_15980

17. choline dehydrogenase (rxn10770_c0), EC 1.1.1.1
   NAD + Choline ⇌ NADH + H+ + Betaine aldehyde  (cytosol)
   Genes: DBJPFP_02280

18. Acetyl-CoA:glycine C-acetyltransferase (rxn00274_c0), EC 2.3.1.29
   Acetyl-CoA + Glycine → CoA + L-2-Amino-acetoacetate  (cytosol)
   Genes: DBJPFP_07160 or DBJPFP_08120